# Metabolic pathways - Riemerella anatipestifer ATCC 11845 = DSM 15868 (part 5 of 5)
KEGG pathway ran01100
Organism: Riemerella anatipestifer ATCC 11845 = DSM 15868 (Prokaryotes > Bacteria > Bacteroidota > Riemerella)
Projected from a reference pathway through KEGG orthologs, so not all of it need apply to this organism.

Further reactions
  2-Polyprenyl-6-methoxy-1,4-benzoquinone <=> 2-Polyprenyl-3-methyl-6-methoxy-1,4-benzoquinone. 2-Polyprenyl-6-methoxy-1,4-benzoquinone + S-Adenosyl-L-methionine <=> 2-Polyprenyl-3-methyl-6-methoxy-1,4-benzoquinone + S-Adenosyl-L-homocysteine (R08774). Catalysed by demethylmenaquinone methyltransferase / 2-methoxy-6-polyprenyl-1,4-benzoquinol methylase: Riean_0054.
  meso-2,6-Diaminoheptanedioate <=> UDP-N-acetylmuramoyl-L-alanyl-gamma-D-glutamyl-meso-2,6-diaminopimelate. ATP + UDP-N-acetylmuramoyl-L-alanyl-D-glutamate + meso-2,6-Diaminoheptanedioate <=> ADP + Orthophosphate + UDP-N-acetylmuramoyl-L-alanyl-gamma-D-glutamyl-meso-2,6-diaminopimelate (R02788, EC 6.3.2.13). Catalysed by UDP-N-acetylmuramoyl-L-alanyl-D-glutamate--2,6-diaminopimelate ligase: Riean_1045.
  UDP-N-acetylmuramoyl-L-alanyl-gamma-D-glutamyl-meso-2,6-diaminopimelate <=> UDP-N-acetylmuramoyl-L-alanyl-D-glutamyl-6-carboxy-L-lysyl-D-alanyl-D-alanine. ATP + UDP-N-acetylmuramoyl-L-alanyl-gamma-D-glutamyl-meso-2,6-diaminopimelate + D-Alanyl-D-alanine <=> ADP + Orthophosphate + UDP-N-acetylmuramoyl-L-alanyl-D-glutamyl-6-carboxy-L-lysyl-D-alanyl-D-alanine (R04617, EC 6.3.2.10). Catalysed by Alr-MurF fusion protein: Riean_1160; UDP-N-acetylmuramoyl-tripeptide--D-alanyl-D-alanine ligase: Riean_0092.
  UDP-N-acetylmuramoyl-L-alanyl-D-glutamyl-6-carboxy-L-lysyl-D-alanyl-D-alanine <=> Undecaprenyl-diphospho-N-acetylmuramoyl-L-alanyl-D-glutamyl-meso-2,6-diaminopimeloyl-D-alanyl-D-alanine. UDP-N-acetylmuramoyl-L-alanyl-D-glutamyl-6-carboxy-L-lysyl-D-alanyl-D-alanine + di-trans,poly-cis-Undecaprenyl phosphate <=> UMP + Undecaprenyl-diphospho-N-acetylmuramoyl-L-alanyl-D-glutamyl-meso-2,6-diaminopimeloyl-D-alanyl-D-alanine (R05630, EC 2.7.8.13). Catalysed by phospho-N-acetylmuramoyl-pentapeptide-transferase: Riean_1044.
  Undecaprenyl-diphospho-N-acetylmuramoyl-L-alanyl-D-glutamyl-meso-2,6-diaminopimeloyl-D-alanyl-D-alanine <=> Undecaprenyl-diphospho-N-acetylmuramoyl-(N-acetylglucosamine)-L-alanyl-D-glutamyl-meso-2,6-diaminopimeloyl-D-alanyl-D-alanine. Undecaprenyl-diphospho-N-acetylmuramoyl-L-alanyl-D-glutamyl-meso-2,6-diaminopimeloyl-D-alanyl-D-alanine + UDP-N-acetyl-alpha-D-glucosamine <=> Undecaprenyl-diphospho-N-acetylmuramoyl-(N-acetylglucosamine)-L-alanyl-D-glutamyl-meso-2,6-diaminopimeloyl-D-alanyl-D-alanine + UDP (R05032, EC 2.4.1.227). Catalysed by UDP-N-acetylglucosamine--N-acetylmuramyl-(pentapeptide) pyrophosphoryl-undecaprenol N-acetylglucosamine transferase: Riean_1041.
  D-Glucuronolactone <=> D-Glucarate. D-Glucuronolactone + NAD+ + 2 H2O <=> D-Glucarate + NADH + H+ (R02957, EC 1.2.1.3). Catalysed by aldehyde dehydrogenase (NAD+): Riean_1036.
  O-Succinyl-L-homoserine <=> L-Homocysteine. O-Succinyl-L-homoserine + Hydrogen sulfide <=> L-Homocysteine + Succinate (R01288, EC 2.5.1.-). Catalysed by O-succinylhomoserine sulfhydrylase: Riean_1576.
  Indole-3-acetaldehyde <=> Indole-3-acetate. Indole-3-acetaldehyde + NAD+ + H2O <=> Indole-3-acetate + NADH + H+ (R02678, EC 1.2.1.3). Catalysed by aldehyde dehydrogenase (NAD+): Riean_1036.
  3-Hydroxyanthranilate <=> Cinnavalininate. 2 3-Hydroxyanthranilate + 4 Oxygen <=> Cinnavalininate + 2 Superoxide + 2 Hydrogen peroxide + 2 H+ (R02670, EC 1.11.1.21, 1.11.1.6). Catalysed by catalase: Riean_0041, Riean_1424; catalase-peroxidase: Riean_1381.
  Nicotinate D-ribonucleotide <=> Nicotinate. Nicotinate D-ribonucleotide + Diphosphate + ADP + Orthophosphate <=> Nicotinate + 5-Phospho-alpha-D-ribose 1-diphosphate + ATP + H2O + H+ (R01724, EC 6.3.4.21). Catalysed by nicotinate phosphoribosyltransferase: Riean_1385.
  Nicotinate <=> Nicotinamide. Nicotinamide + H2O <=> Nicotinate + Ammonia (R01268, EC 3.5.1.19). Catalysed by nicotinamidase/pyrazinamidase: Riean_0353.
  Nicotinate D-ribonucleotide <=> Nicotinate D-ribonucleoside. Nicotinate D-ribonucleotide + H2O <=> Nicotinate D-ribonucleoside + Orthophosphate (R03346, EC 3.1.3.5). Catalysed by 5'-nucleotidase: Riean_0428; 5'/3'-nucleotidase: Riean_1178.
  Nicotinate D-ribonucleoside <=> Nicotinate. Nicotinate D-ribonucleoside + Orthophosphate <=> Nicotinate + alpha-D-Ribose 1-phosphate + H+ (R02295, EC 2.4.2.1). Catalysed by purine-nucleoside phosphorylase: Riean_0659.
  NAD+ <=> NADP+. ATP + NAD+ <=> ADP + NADP+ (R00104, EC 2.7.1.23). Catalysed by NAD+ kinase: Riean_0928.
  NAD+ <=> Nicotinamide. NAD+ + Histone N6-acetyl-L-lysine + H2O <=> Nicotinamide + Histone-L-lysine + O-Acetyl-ADP-ribose + H+ (R10633, EC 2.3.1.286). Catalysed by NAD-dependent protein deacetylase/lipoamidase: Riean_0020.
  NAD+ <=> Nicotinamide. NAD+ + Protein N6-acetyl-L-lysine + H2O <=> Nicotinamide + Protein lysine + O-Acetyl-ADP-ribose + H+ (R10634, EC 2.3.1.286). Catalysed by NAD-dependent protein deacetylase/lipoamidase: Riean_0020.
  dGDP <=> dGTP. dGTP + Pyruvate <=> dGDP + Phosphoenolpyruvate (R01858, EC 2.7.1.40). Catalysed by pyruvate kinase: Riean_0978.
  dGDP <=> dGMP. ATP + dGMP <=> ADP + dGDP (R02090, EC 2.7.4.8). Catalysed by guanylate kinase: Riean_1528.
  dCDP <=> dCMP. ATP + dCMP <=> ADP + dCDP (R01665, EC 2.7.4.25). Catalysed by CMP/dCMP kinase: Riean_0525.
  Links Enzyme N6-(lipoyl)lysine + 4-Methyl-2-oxopentanoate and [Dihydrolipoyllysine-residue (2-methylpropanoyl)transferase] S-(3-methylbutanoyl)dihydrolipoyllysine. 4-Methyl-2-oxopentanoate + Enzyme N6-(lipoyl)lysine <=> [Dihydrolipoyllysine-residue (2-methylpropanoyl)transferase] S-(3-methylbutanoyl)dihydrolipoyllysine + CO2 (R01702, EC 1.2.4.4). Catalysed by 2-oxoisovalerate dehydrogenase E1 component: Riean_0386.
  L-Alanine <=> Pyruvate. L-Alanine + NAD+ + H2O <=> Pyruvate + Ammonia + NADH + H+ (R00396, EC 1.4.1.1). Catalysed by alanine dehydrogenase: Riean_1880.
  L-Alanine <=> D-Alanine (R00401, EC 5.1.1.1). Catalysed by Alr-MurF fusion protein: Riean_1160.
  Indole <=> L-Tryptophan. L-Serine + Indole <=> L-Tryptophan + H2O (R00674, EC 4.2.1.20). Catalysed by tryptophan synthase alpha chain: Riean_0232; tryptophan synthase beta chain: Riean_0234.
  Pyridoxal phosphate <=> Pyridoxamine phosphate. Pyridoxamine phosphate + H2O + Oxygen <=> Pyridoxal phosphate + Ammonia + Hydrogen peroxide (R00277, EC 1.4.3.5). Catalysed by pyridoxamine 5'-phosphate oxidase: Riean_0531.
  O-Phospho-L-serine <=> L-Cysteine. O-Phospho-L-serine + Hydrogen sulfide <=> L-Cysteine + Orthophosphate (R07274, EC 2.5.1.47). Catalysed by cysteine synthase: Riean_1629.
  Thymidine <=> dTMP. ATP + Thymidine <=> ADP + dTMP (R01567, EC 2.7.1.21). Catalysed by thymidine kinase: Riean_1161.
  dTTP <=> dTMP. dTTP + H2O <=> dTMP + Diphosphate (R11323, EC 3.6.1.-). Catalysed by nucleoside triphosphate pyrophosphatase: Riean_0908.
  Thymidine <=> dTMP. dTMP + H2O <=> Thymidine + Orthophosphate (R01569, EC 3.1.3.5). Catalysed by 5'-nucleotidase: Riean_0428; 5'/3'-nucleotidase: Riean_1178.
  7,8-Diaminononanoate <=> 8-Amino-7-(carboxyamino)nonanoate. 7,8-Diaminononanoate + CO2 <=> 8-Amino-7-(carboxyamino)nonanoate (R12933, EC 6.3.3.3). Catalysed by dethiobiotin synthetase: Riean_1785.
  3-Hydroxypimeloyl-CoA <=> 3-Oxopimeloyl-CoA. 3-Hydroxypimeloyl-CoA + NAD+ <=> 3-Oxopimeloyl-CoA + NADH + H+ (R05305, EC 1.1.1.35). Catalysed by 3-hydroxyacyl-CoA dehydrogenase: Riean_0064.
  3-Oxopimeloyl-CoA <=> Glutaryl-CoA. 3-Oxopimeloyl-CoA + CoA <=> Glutaryl-CoA + Acetyl-CoA (R05586, EC 2.3.1.16). Catalysed by acetyl-CoA acyltransferase: Riean_0065.
  Biotin <=> Biotinyl-5'-AMP. ATP + Biotin <=> Diphosphate + Biotinyl-5'-AMP (R01074, EC 6.3.4.15). Catalysed by BirA family transcriptional regulator, biotin operon repressor / biotin---[acetyl-CoA-carboxylase] ligase: Riean_1229.
  Biotinyl-5'-AMP <=> Holo-[carboxylase]. Biotinyl-5'-AMP + Apo-[carboxylase] <=> AMP + Holo-[carboxylase] (R05145, EC 6.3.4.15). Catalysed by BirA family transcriptional regulator, biotin operon repressor / biotin---[acetyl-CoA-carboxylase] ligase: Riean_1229.
  Urea <=> HCO3-. Urea + 2 H2O <=> HCO3- + 2 Ammonia (R13420, EC 3.5.1.5). Catalysed by urease subunit alpha: Riean_0918; urease subunit beta: Riean_0919; urease subunit gamma: Riean_0920.
  HCO3- <=> CO2. HCO3- + H+ <=> CO2 + H2O (R10092, EC 4.2.1.1). Catalysed by carbonic anhydrase: Riean_0855.
  Starch <=> alpha-D-Glucose. Starch + H2O <=> D-Glucose + Starch (R01790, EC 3.2.1.3). Catalysed by glucan 1,4-alpha-glucosidase: Riean_0026.
  Tetrahydrobiopterin <=> 7,8-Dihydrobiopterin. Tetrahydrobiopterin + NADP+ <=> 7,8-Dihydrobiopterin + NADPH + H+ (R11765, EC 1.5.1.3). Catalysed by dihydrofolate reductase: Riean_0733.
  3-Dehydrosphinganine <=> Oxidized ceramide. 3-Dehydrosphinganine + Acyl-CoA <=> Oxidized ceramide + CoA (R13552, EC 2.3.1.-). Catalysed by bacterial ceramide synthase: Riean_0849.
  Propanoate <=> Propanoyl-CoA. ATP + Propanoate + CoA <=> AMP + Diphosphate + Propanoyl-CoA (R00925, EC 6.2.1.1). Catalysed by acetyl-CoA synthetase: Riean_0309.
  D-Tagatose 6-phosphate <=> D-Tagatose 1,6-bisphosphate. D-Tagatose 6-phosphate + ATP <=> D-Tagatose 1,6-bisphosphate + ADP (R03236, EC 2.7.1.11). Catalysed by 6-phosphofructokinase 1: Riean_0595.
  D-Tagatose 6-phosphate <=> D-Tagatose 1,6-bisphosphate. CTP + D-Tagatose 6-phosphate <=> CDP + D-Tagatose 1,6-bisphosphate (R03237, EC 2.7.1.11). Catalysed by 6-phosphofructokinase 1: Riean_0595.
  D-Tagatose 6-phosphate <=> D-Tagatose 1,6-bisphosphate. UTP + D-Tagatose 6-phosphate <=> UDP + D-Tagatose 1,6-bisphosphate (R03238, EC 2.7.1.11). Catalysed by 6-phosphofructokinase 1: Riean_0595.
  D-Tagatose 6-phosphate <=> D-Tagatose 1,6-bisphosphate. ITP + D-Tagatose 6-phosphate <=> IDP + D-Tagatose 1,6-bisphosphate (R03239, EC 2.7.1.11). Catalysed by 6-phosphofructokinase 1: Riean_0595.
  4-Aminobutyraldehyde <=> 4-Aminobutanoate. 4-Aminobutyraldehyde + NADP+ + H2O <=> 4-Aminobutanoate + NADPH + H+ (R01986, EC 1.2.1.3). Catalysed by aldehyde dehydrogenase (NAD+): Riean_1036.
  4-Aminobutyraldehyde <=> 4-Aminobutanoate. 4-Aminobutyraldehyde + NAD+ + H2O <=> 4-Aminobutanoate + NADH + H+ (R02549, EC 1.2.1.3). Catalysed by aldehyde dehydrogenase (NAD+): Riean_1036.
  L-Glutamate 5-semialdehyde <=> L-Glutamate. L-Glutamate 5-semialdehyde + NAD+ + H2O <=> L-Glutamate + NADH + H+ (R00245, EC 1.2.1.88). Catalysed by 1-pyrroline-5-carboxylate dehydrogenase: Riean_0695.
  3'-Phosphoadenylyl sulfate <=> Adenylyl sulfate. 3'-Phosphoadenylyl sulfate + H2O <=> Adenylyl sulfate + Orthophosphate (R00508, EC 3.1.3.7). Catalysed by bifunctional oligoribonuclease and PAP phosphatase NrnA: Riean_R0027.
  UDP-L-arabinose <=> UDP-L-arabinofuranose (R09009, EC 5.4.99.9). Catalysed by UDP-galactopyranose mutase: Riean_1436.
  sn-Glycerol 3-phosphate <=> Glycerone phosphate. sn-Glycerol 3-phosphate + NAD+ <=> Glycerone phosphate + NADH + H+ (R00842, EC 1.1.1.94). Catalysed by glycerol-3-phosphate dehydrogenase (NAD(P)+): Riean_1586.
  sn-Glycerol 3-phosphate <=> Glycerone phosphate. sn-Glycerol 3-phosphate + NADP+ <=> Glycerone phosphate + NADPH + H+ (R00844, EC 1.1.1.94). Catalysed by glycerol-3-phosphate dehydrogenase (NAD(P)+): Riean_1586.
  Phytic acid <=> D-myo-Inositol 1,2,4,5,6-pentakisphosphate. Phytic acid + H2O <=> D-myo-Inositol 1,2,4,5,6-pentakisphosphate + Orthophosphate (R03371, EC 3.1.3.8). Catalysed by 3-phytase: Riean_1480.
  D-Glucose 6-phosphate <=> D-Glucose. ATP + D-Glucose <=> ADP + D-Glucose 6-phosphate (R00299, EC 2.7.1.2). Catalysed by glucokinase: Riean_1552; glucokinase: Riean_1346.
  D-Glucose 6-phosphate <=> D-Fructose 6-phosphate (R00771, EC 5.3.1.9). Catalysed by glucose-6-phosphate isomerase: Riean_0764.
  Glutathione <=> Cys-Gly. Glutathione + H2O <=> Cys-Gly + L-Glutamate (R00494, EC 3.4.19.13). Catalysed by gamma-glutamyltranspeptidase / glutathione hydrolase: Riean_0229.
  Cys-Gly <=> Glycine + L-Cysteine. Cys-Gly + H2O <=> L-Cysteine + Glycine (R00899, EC 3.4.11.2, 3.4.13.-). Catalysed by aminopeptidase N: Riean_0608; dipeptidase D: Riean_0533.
  Glutathione <=> (5-L-Glutamyl)-L-amino acid. Glutathione + L-Amino acid <=> Cys-Gly + (5-L-Glutamyl)-L-amino acid (R01262, EC 2.3.2.2). Catalysed by gamma-glutamyltranspeptidase / glutathione hydrolase: Riean_0229.
  R-S-Glutathione <=> R-S-Cysteinylglycine. R-S-Glutathione + H2O <=> R-S-Cysteinylglycine + L-Glutamate (R03916, EC 2.3.2.2). Catalysed by gamma-glutamyltranspeptidase / glutathione hydrolase: Riean_0229.
  R-S-Cysteinylglycine <=> S-Substituted L-cysteine. R-S-Cysteinylglycine + H2O <=> S-Substituted L-cysteine + Glycine (R04951, EC 3.4.11.2, 3.4.13.-). Catalysed by aminopeptidase N: Riean_0608; dipeptidase D: Riean_0533.
  Glutathione disulfide <=> Glutathione. Hydrogen peroxide + 2 Glutathione <=> Glutathione disulfide + 2 H2O (R00274, EC 1.11.1.9). Catalysed by glutathione peroxidase: Riean_0677.
  L-Fucose <=> L-Fucono-1,5-lactone. L-Fucose + NAD+ <=> L-Fucono-1,5-lactone + NADH + H+ (R08926, EC 1.1.1.122). Catalysed by D-threo-aldose 1-dehydrogenase: Riean_1423.
  Peptide <=> L-Proline. Peptide + H2O <=> L-Proline + Peptide (R00135, EC 3.4.11.5). Catalysed by proline iminopeptidase: Riean_0340.
  L-Asparagine <=> L-Aspartate. L-Asparagine + H2O <=> L-Aspartate + Ammonia (R00485, EC 3.5.1.1). Catalysed by L-asparaginase: Riean_0448.
  L-Asparagine <=> L-Aspartate. ATP + L-Aspartate + L-Glutamine + H2O <=> AMP + Diphosphate + L-Asparagine + L-Glutamate (R00578, EC 6.3.5.4). Catalysed by asparagine synthase (glutamine-hydrolysing): Riean_0193, Riean_0749.
  ITP <=> IMP. ITP + H2O <=> IMP + Diphosphate (R00720, EC 3.6.1.66). Catalysed by XTP/dITP diphosphohydrolase: Riean_0073.
  ITP <=> IDP. ATP + IDP <=> ADP + ITP (R00722, EC 2.7.4.6). Catalysed by nucleoside-diphosphate kinase: Riean_1707.
  Dolichyl phosphate D-mannose <=> GDP-mannose + Dolichyl phosphate. GDP-mannose + Dolichyl phosphate <=> GDP + Dolichyl phosphate D-mannose (R01009, EC 2.4.1.83). Catalysed by dolichol-phosphate mannosyltransferase: Riean_1225.
  D-Ribose <=> D-Ribose 5-phosphate. ATP + D-Ribose <=> ADP + D-Ribose 5-phosphate (R01051, EC 2.7.1.15). Catalysed by ribokinase: Riean_0689.
  2-Oxosuccinamate <=> Oxaloacetate. 2-Oxosuccinamate + H2O <=> Oxaloacetate + Ammonia (R00348, EC 3.5.1.3). Catalysed by omega-amidase: Riean_1250.
  Acyl-[acyl-carrier protein] <=> trans-2,3-Dehydroacyl-[acyl-carrier protein]. Acyl-[acyl-carrier protein] + NADP+ <=> trans-2,3-Dehydroacyl-[acyl-carrier protein] + NADPH + H+ (R01404, EC 1.3.1.10). Catalysed by enoyl-[acyl-carrier protein] reductase I: Riean_0061.
  Cob(I)alamin <=> Cobamide coenzyme. ATP + Cob(I)alamin <=> Triphosphate + Cobamide coenzyme (R01492, EC 2.5.1.17). Catalysed by cob(I)alamin adenosyltransferase: Riean_1698.
  Deoxycytidine <=> dCMP. dCMP + H2O <=> Deoxycytidine + Orthophosphate (R01664, EC 3.1.3.5). Catalysed by 5'-nucleotidase: Riean_0428; 5'/3'-nucleotidase: Riean_1178.
  Deoxycytidine <=> dCMP. ATP + Deoxycytidine <=> ADP + dCMP (R01666, EC 2.7.1.74). Catalysed by deoxyadenosine/deoxycytidine kinase: Riean_0136.
  Pyridoxal <=> Pyridoxamine. Pyridoxamine + H2O + Oxygen <=> Pyridoxal + Ammonia + Hydrogen peroxide (R01710, EC 1.4.3.5). Catalysed by pyridoxamine 5'-phosphate oxidase: Riean_0531.
  Pyridoxal <=> Pyridoxine. Pyridoxine + Oxygen <=> Pyridoxal + Hydrogen peroxide (R01711, EC 1.4.3.5). Catalysed by pyridoxamine 5'-phosphate oxidase: Riean_0531.
  (R)-S-Lactoylglutathione <=> (R)-Lactate. (R)-S-Lactoylglutathione + H2O <=> Glutathione + (R)-Lactate (R01736, EC 3.1.2.6). Catalysed by hydroxyacylglutathione hydrolase: Riean_1156.
  O-Acetyl-L-homoserine <=> L-Homoserine. Acetyl-CoA + L-Homoserine <=> CoA + O-Acetyl-L-homoserine (R01776, EC 2.3.1.31). Catalysed by homoserine O-acetyltransferase/O-succinyltransferase: Riean_1578.
  Imidazole-4-acetaldehyde <=> Imidazole-4-acetate. Imidazole-4-acetaldehyde + NAD+ + H2O <=> Imidazole-4-acetate + NADH + H+ (R04065, EC 1.2.1.3). Catalysed by aldehyde dehydrogenase (NAD+): Riean_1036.
  Nicotinamide-beta-riboside <=> Nicotinamide. Nicotinamide-beta-riboside + Orthophosphate <=> Nicotinamide + alpha-D-Ribose 1-phosphate (R02294, EC 2.4.2.1). Catalysed by purine-nucleoside phosphorylase: Riean_0659.
  Nicotinamide-beta-riboside <=> Nicotinamide D-ribonucleotide. Nicotinamide D-ribonucleotide + H2O <=> Nicotinamide-beta-riboside + Orthophosphate (R02323, EC 3.1.3.5). Catalysed by 5'-nucleotidase: Riean_0428; 5'/3'-nucleotidase: Riean_1178.
  Nicotinamide D-ribonucleotide <=> NAD+. ATP + Nicotinamide D-ribonucleotide <=> Diphosphate + NAD+ (R00137, EC 2.7.7.18). Catalysed by nicotinate-nucleotide adenylyltransferase: Riean_0867.
  Deoxycytidine <=> Deoxyuridine. Deoxycytidine + H2O <=> Deoxyuridine + Ammonia (R02485, EC 3.5.4.5). Catalysed by cytidine deaminase: Riean_0344.
  Deoxyuridine <=> dUMP. ATP + Deoxyuridine <=> ADP + dUMP (R02099, EC 2.7.1.21). Catalysed by thymidine kinase: Riean_1161.
  Deoxyuridine <=> dUMP. dUMP + H2O <=> Deoxyuridine + Orthophosphate (R02102, EC 3.1.3.5). Catalysed by 5'-nucleotidase: Riean_0428; 5'/3'-nucleotidase: Riean_1178.
  Deoxyuridine <=> Uracil. Deoxyuridine + Orthophosphate <=> Uracil + 2-Deoxy-D-ribose 1-phosphate (R02484, EC 2.4.2.3, 2.4.2.1). Catalysed by uridine phosphorylase: Riean_0219; purine-nucleoside phosphorylase: Riean_0659.
  beta-D-Fructose 6-phosphate <=> alpha-D-Glucose 6-phosphate. alpha-D-Glucose 6-phosphate <=> beta-D-Fructose 6-phosphate (R02740, EC 5.3.1.9). Catalysed by glucose-6-phosphate isomerase: Riean_0764.
  2-Deoxy-D-ribose 5-phosphate <=> D-Glyceraldehyde 3-phosphate. 2-Deoxy-D-ribose 5-phosphate <=> D-Glyceraldehyde 3-phosphate + Acetaldehyde (R01066, EC 4.1.2.4). Catalysed by deoxyribose-phosphate aldolase: Riean_1739.
  2-Deoxy-D-ribose 5-phosphate <=> Deoxyribose. 2-Deoxy-D-ribose 5-phosphate + ADP <=> Deoxyribose + ATP (R02750, EC 2.7.1.15). Catalysed by ribokinase: Riean_0689.
  3-Oxoacyl-[acyl-carrier protein] <=> (3R)-3-Hydroxyacyl-[acyl-carrier protein]. (3R)-3-Hydroxyacyl-[acyl-carrier protein] + NADP+ <=> 3-Oxoacyl-[acyl-carrier protein] + NADPH + H+ (R02767, EC 1.1.1.100). Catalysed by 3-oxoacyl-[acyl-carrier protein] reductase: Riean_1164.
  (3R)-3-Hydroxyacyl-[acyl-carrier protein] <=> trans-2,3-Dehydroacyl-[acyl-carrier protein]. (3R)-3-Hydroxyacyl-[acyl-carrier protein] <=> trans-2,3-Dehydroacyl-[acyl-carrier protein] + H2O (R10208, EC 4.2.1.59). Catalysed by UDP-3-O-[3-hydroxymyristoyl] N-acetylglucosamine deacetylase / 3-hydroxyacyl-[acyl-carrier-protein] dehydratase: Riean_0614.
  UDP-N-acetylmuramoyl-L-alanine <=> UDP-N-acetylmuramoyl-L-alanyl-D-glutamate. ATP + UDP-N-acetylmuramoyl-L-alanine + D-Glutamate <=> ADP + Orthophosphate + UDP-N-acetylmuramoyl-L-alanyl-D-glutamate (R02783, EC 6.3.2.9). Catalysed by UDP-N-acetylmuramoylalanine--D-glutamate ligase: Riean_1043.
  UDP-N-acetylmuramoyl-L-alanyl-gamma-D-glutamyl-L-lysine <=> UDPMurNAc(oyl-L-Ala-D-gamma-Glu-L-Lys-D-Ala-D-Ala). ATP + UDP-N-acetylmuramoyl-L-alanyl-gamma-D-glutamyl-L-lysine + D-Alanyl-D-alanine <=> ADP + Orthophosphate + UDPMurNAc(oyl-L-Ala-D-gamma-Glu-L-Lys-D-Ala-D-Ala) (R04573, EC 6.3.2.10). Catalysed by Alr-MurF fusion protein: Riean_1160; UDP-N-acetylmuramoyl-tripeptide--D-alanyl-D-alanine ligase: Riean_0092.
  UDPMurNAc(oyl-L-Ala-D-gamma-Glu-L-Lys-D-Ala-D-Ala) <=> MurAc(oyl-L-Ala-D-gamma-Glu-L-Lys-D-Ala-D-Ala)-diphospho-undecaprenol. UDPMurNAc(oyl-L-Ala-D-gamma-Glu-L-Lys-D-Ala-D-Ala) + di-trans,poly-cis-Undecaprenyl phosphate <=> UMP + MurAc(oyl-L-Ala-D-gamma-Glu-L-Lys-D-Ala-D-Ala)-diphospho-undecaprenol (R05629, EC 2.7.8.13). Catalysed by phospho-N-acetylmuramoyl-pentapeptide-transferase: Riean_1044.
  MurAc(oyl-L-Ala-D-gamma-Glu-L-Lys-D-Ala-D-Ala)-diphospho-undecaprenol <=> Undecaprenyl-diphospho-N-acetylmuramoyl-(N-acetylglucosamine)-L-alanyl-gamma-D-glutamyl-L-lysyl-D-alanyl-D-alanine. MurAc(oyl-L-Ala-D-gamma-Glu-L-Lys-D-Ala-D-Ala)-diphospho-undecaprenol + UDP-N-acetyl-alpha-D-glucosamine <=> Undecaprenyl-diphospho-N-acetylmuramoyl-(N-acetylglucosamine)-L-alanyl-gamma-D-glutamyl-L-lysyl-D-alanyl-D-alanine + UDP (R05662, EC 2.4.1.227). Catalysed by UDP-N-acetylglucosamine--N-acetylmuramyl-(pentapeptide) pyrophosphoryl-undecaprenol N-acetylglucosamine transferase: Riean_1041.
  XTP <=> Xanthosine 5'-phosphate. XTP + H2O <=> Xanthosine 5'-phosphate + Diphosphate (R02720, EC 3.6.1.66). Catalysed by XTP/dITP diphosphohydrolase: Riean_0073.
  Pantetheine <=> Pantetheine 4'-phosphate. ATP + Pantetheine <=> ADP + Pantetheine 4'-phosphate (R02971, EC 2.7.1.33). Catalysed by type III pantothenate kinase: Riean_1142.
  UDP-N-acetylmuramoyl-L-alanine <=> UDP-N-acetylmuramate. ATP + UDP-N-acetylmuramate + L-Alanine <=> ADP + Orthophosphate + UDP-N-acetylmuramoyl-L-alanine (R03193, EC 6.3.2.8). Catalysed by UDP-N-acetylmuramate--alanine ligase: Riean_1040.
  4-Trimethylammoniobutanal <=> 4-Trimethylammoniobutanoate. 4-Trimethylammoniobutanal + NAD+ + H2O <=> 4-Trimethylammoniobutanoate + NADH + H+ (R03283, EC 1.2.1.3). Catalysed by aldehyde dehydrogenase (NAD+): Riean_1036.
  3'-AMP <=> Adenosine. 3'-AMP + H2O <=> Adenosine + Orthophosphate (R01562, EC 3.1.3.6). Catalysed by 5'/3'-nucleotidase: Riean_1178.
  3'-UMP <=> Uridine. 3'-UMP + H2O <=> Uridine + Orthophosphate (R01877, EC 3.1.3.6). Catalysed by 5'/3'-nucleotidase: Riean_1178.
  Carbamate <=> Carbamoyl phosphate. ATP + Carbamate <=> ADP + Carbamoyl phosphate (R01395, EC 6.3.5.5). Catalysed by carbamoyl-phosphate synthase large subunit: Riean_0443; carbamoyl-phosphate synthase small subunit: Riean_0446.
  D-Allose 6-phosphate <=> D-Allulose 6-phosphate (R09030, EC 5.3.1.6). Catalysed by ribose 5-phosphate isomerase B: Riean_1170.
  L-Selenocysteine <=> L-Alanine + Hydrogen selenide. L-Selenocysteine + Reduced acceptor <=> Hydrogen selenide + L-Alanine + Acceptor (R03599, EC 4.4.1.16). Catalysed by cysteine desulfurase / selenocysteine lyase: Riean_1378.
  Glutaminyl-tRNA <=> L-Glutamine. ATP + L-Glutamine + tRNA(Gln) <=> AMP + Diphosphate + Glutaminyl-tRNA (R03652, EC 6.1.1.18). Catalysed by glutaminyl-tRNA synthetase: Riean_0434.
  L-Glutamyl-tRNA(Gln) <=> L-Glutamate. ATP + L-Glutamate + tRNA(Gln) <=> AMP + Diphosphate + L-Glutamyl-tRNA(Gln) (R03651, EC 6.1.1.24). Catalysed by nondiscriminating glutamyl-tRNA synthetase: Riean_0845.
  3'-CMP <=> Cytidine. 3'-CMP + H2O <=> Cytidine + Orthophosphate (R02370, EC 3.1.3.6). Catalysed by 5'/3'-nucleotidase: Riean_1178.
  5-Hydroxyindoleacetaldehyde <=> 5-Hydroxyindoleacetate. 5-Hydroxyindoleacetaldehyde + NAD+ + H2O <=> 5-Hydroxyindoleacetate + H+ + NADH (R04903, EC 1.2.1.3). Catalysed by aldehyde dehydrogenase (NAD+): Riean_1036.
  Selenohomocysteine <=> L-Selenomethionine. Selenohomocysteine + 5-Methyltetrahydropteroyltri-L-glutamate <=> L-Selenomethionine + Tetrahydropteroyltri-L-glutamate (R09365, EC 2.1.1.13, 2.1.1.14). Catalysed by 5-methyltetrahydrofolate--homocysteine methyltransferase: Riean_1780, Riean_1781; 5-methyltetrahydropteroyltriglutamate--homocysteine methyltransferase: Riean_0510.
  L-Selenomethionine <=> Selenomethionyl-tRNA(Met). ATP + L-Selenomethionine + tRNA(Met) <=> AMP + Diphosphate + Selenomethionyl-tRNA(Met) (R04773, EC 6.1.1.10). Catalysed by methionyl-tRNA synthetase: Riean_0393.
  Guanosine 3'-phosphate <=> Guanosine. Guanosine 3'-phosphate + H2O <=> Guanosine + Orthophosphate (R02148, EC 3.1.3.6). Catalysed by 5'/3'-nucleotidase: Riean_1178.
  trans-3-Chloroacrylic acid <=> trans-3-Chloroallyl aldehyde. trans-3-Chloroallyl aldehyde + H2O <=> trans-3-Chloroacrylic acid + 2 H+ (R05237, EC 1.2.1.3). Catalysed by aldehyde dehydrogenase (NAD+): Riean_1036.
  cis-3-Chloroacrylic acid <=> cis-3-Chloroallyl aldehyde. cis-3-Chloroallyl aldehyde + H2O <=> cis-3-Chloroacrylic acid + 2 H+ (R05238, EC 1.2.1.3). Catalysed by aldehyde dehydrogenase (NAD+): Riean_1036.
  Chloroacetic acid <=> Chloroacetaldehyde. Chloroacetaldehyde + NAD+ + H2O <=> Chloroacetic acid + NADH + H+ (R05286, EC 1.2.1.3). Catalysed by aldehyde dehydrogenase (NAD+): Riean_1036.
  (S)-2-Aminobutanoate <=> 2-Oxobutanoate. (S)-2-Aminobutanoate + 2-Oxoglutarate <=> 2-Oxobutanoate + L-Glutamate (R10991, EC 2.6.1.42). Catalysed by branched-chain amino acid aminotransferase: Riean_1708.
  H. pylori KDO2-lipid IVA <=> Stearoyl-KDO2-lipid IVA. Octadecanoyl-[acyl-carrier protein] + H. pylori KDO2-lipid IVA <=> Stearoyl-KDO2-lipid IVA + Acyl-carrier protein (R12193, EC 2.3.1.-). Catalysed by Kdo2-lipid IVA lauroyltransferase/acyltransferase: Riean_0349.
  Acyl-[acyl-carrier protein] + Malonyl-[acyl-carrier protein] <=> 3-Oxoacyl-[acyl-carrier protein] + CO2 + Acyl-carrier protein (R02768, EC 2.3.1.179). Catalysed by 3-oxoacyl-[acyl-carrier-protein] synthase II: Riean_0981.

Other genes on the map
  Riean_1492: cytochrome c class I [K00406]
  Riean_1493: hypothetical protein [K00407]
  Riean_0421: ATP synthase F0 subcomplex A subunit [K02108]
  Riean_0419: ATP synthase F0 subcomplex B subunit [K02109]
  Riean_0420: ATP synthase F0 subcomplex C subunit [K02110]
  Riean_0417: ATP synthase F1 subcomplex alpha subunit [K02111; EC 7.1.2.2, 7.2.2.1]
  Riean_1705: ATP synthase F1, beta subunit [K02112; EC 7.1.2.2, 7.2.2.1]
  Riean_0418: ATP synthase F1 subcomplex delta subunit [K02113]
  Riean_1706: ATPase, F1 complex, delta/epsilon subunit [K02114]
  Riean_0416: ATP synthase F1 subcomplex gamma subunit [K02115]
  Riean_1046: Peptidoglycan glycosyltransferase [K03587; EC 3.4.16.4]
  Riean_0037: monofunctional biosynthetic peptidoglycan transglycosylase [K03814; EC 2.4.99.28]
  Riean_0410: FAD-dependent pyridine nucleotide-disulfide oxidoreductase [K03885; EC 1.6.5.9]
  Riean_1187: Peptidoglycan glycosyltransferase [K05366; EC 2.4.99.28, 3.4.16.4]
  Riean_1351: peptidoglycan glycosyltransferase [K05515; EC 3.4.16.4]
  Riean_0085: D-alanyl-D-alaninecarboxypeptidase/D-alanyl-D-alanine-endopeptidase [K07259; EC 3.4.16.4, 3.4.21.-]
  Riean_0468: D-alanyl-D-alaninecarboxypeptidase/D-alanyl-D-alanine-endopeptidase [K07259; EC 3.4.16.4, 3.4.21.-]
  Riean_0290: cytochrome c class I [K08738]
  Riean_1676: cytochrome c class I [K08738]
  Riean_1494: cytochrome c oxidase, cbb3-type, subunit I [K15862; EC 7.1.1.9]

Modules complete in this genome
  Cysteine biosynthesis, serine => cysteine (M00021)
  Tryptophan biosynthesis, chorismate => tryptophan (M00023)
  Tetrahydrofolate biosynthesis, GTP => THF (M00126)
  C10-C20 isoprenoid biosynthesis, bacteria (M00364)
  De novo purine biosynthesis, PRPP + glutamine => IMP (M00048)
  Adenine ribonucleotide biosynthesis, IMP => ADP,ATP (M00049)
  Guanine ribonucleotide biosynthesis, IMP => GDP,GTP (M00050)
  Pyrimidine ribonucleotide biosynthesis, UMP => UDP/UTP,CDP/CTP (M00052)
  Cytochrome c oxidase, cbb3-type (M00156)
  Deoxyribonucleotide biosynthesis, ADP/GDP/CDP/UDP => dATP/dGTP/dCTP/dUTP (M00053)
  beta-Oxidation, acyl-CoA synthesis (M00086)
  CMP-KDO biosynthesis, ribulose-5P => CMP-KDO (M00063)
  C1-unit interconversion, prokaryotes (M00140)
  Citrate cycle, first carbon oxidation, oxaloacetate => 2-oxoglutarate (M00010)
  Citrate cycle, second carbon oxidation, 2-oxoglutarate => oxaloacetate (M00011)
  Glycolysis, core module involving three-carbon compounds (M00002)
  Gluconeogenesis, oxaloacetate => fructose-6P (M00003)
  PRPP biosynthesis, ribose-5P => PRPP (M00005)
  Glycolysis (Embden-Meyerhof pathway), glucose => pyruvate (M00001)
  Pentose phosphate pathway, non-oxidative phase, fructose-6P => ribose-5P (M00007)
  Citrate cycle (TCA cycle, Krebs cycle) (M00009)
  Coenzyme A biosynthesis, pantothenate => CoA (M00120)
  Biotin biosynthesis, pimeloyl-ACP/CoA => biotin (M00123)
  Glycine cleavage system (M00621)
  F-type ATPase, prokaryotes and chloroplasts (M00157)
  Fatty acid biosynthesis, initiation (M00082)
  Fatty acid biosynthesis, elongation (M00083)
  CAM (Crassulacean acid metabolism), dark (M00168)
  Pyruvate oxidation, pyruvate => acetyl-CoA (M00307)
  Phosphatidylethanolamine (PE) biosynthesis, PA => PS => PE (M00093)
  dTDP-L-Rha biosynthesis, Glc-1P => dTDP-L-Rha (M00793)
  Lipoic acid biosynthesis, plants and bacteria, octanoyl-ACP => dihydrolipoyl-E2/H (M00881)
  Proline degradation, proline => glutamate (M00970)
  UDP-GalNAcA biosynthesis, UDP-GlcNAc => UDP-GalNAcA (M01036)
  UDP-GlcA/GalA biosynthesis, UDP-Glc => UDP-GlcA => UDP-GalA (M00999)
  UDP-Galf biosynthesis, UDP-Glc => UDP-Galf (M01004)
  GDP-Man biosynthesis, Fru-6P => GDP-Man (M01000)
